One subsystem of SRR9222088.asm1 (Gibbons-Lab/2021_microbiome_course_data), a genome-scale metabolic model of an organism or community that the file does not name: 4 reactions.
The model file names no subsystems; reactions are grouped by the subsystem or pathway that their identifiers have in BiGG, VMH, KEGG or MetaCyc, so a group may be only a fragment of its pathway.

- Acetamide [extracellular space] -> Acetamide [cytosol]. Acetamide transport, extracellular, no gene assigned.
- Biotin [cytosol] <-> Biotin [extracellular space]. Release of biotin across the basolatral membrane, no gene assigned.
- 2,3-diaminopropionate [extracellular space] -> 2,3-diaminopropionate [cytosol]. D23APt, no gene assigned.
- 2,3-Dihydroxybenzoate [cytosol] + H+ [cytosol] -> 2,3-dihydroxybenzoate [extracellular space]. DH23t, no gene assigned.

Subsystem: Transport of unknown mechanism